263.91 (emmamglass/Bacterial_Pathogens_GENRE_Database): Lysine biosynthesis
Organism: Francisella tularensis
6 reactions and 11 genes.
The model file names no subsystems; reactions are grouped by the subsystem or pathway that their identifiers have in BiGG, VMH, KEGG or MetaCyc, so a group may be only a fragment of its pathway.
Gene identifiers with a prefix, such as roc:HF520_15070, appear to be sequence matches in KEGG and can belong to other species.

1. N6-Acetyl-LL-2,6-diaminoheptanedioate amidohydrolase, EC 3.5.1.47
   N-acetyl-LL-2,6-diaminopimelate + H2O <-> LL-2,6-Diaminopimelate + Acetate  (cytosol)
   Genes: roc:HF520_15070

2. DAP-decarboxylase, EC 4.1.1.20
   meso-2,6-Diaminopimelate + H+ -> CO2 + L-Lysine  (cytosol)
   Genes: fto:X557_01445 or ftl:FTL_1834

3. N6-(L-1,3-Dicarboxypropyl)-L-Lysine:Nad+ Oxidoreductase (L-Lysine-Forming), EC 1.5.1.7
   Saccharopine + H2O + NAD <-> NADH + 2-Oxoglutarate + L-Lysine + H+  (cytosol)
   Genes: bxe:Bxe_A1992

4. 2-Aminoadipic Aminotransferase, EC 2.6.1.39
   L-2-Aminoadipate + 2-Oxoglutarate <-> L-Glutamate + 2-Oxoadipate  (cytosol)
   Genes: otk:C6570_02750

5. Udp-N-Acetylmuramoyl-L-Alanyl-D-Glutamate:(L)-Meso-2,6-Diaminoheptanedioate Gamma-Ligase (Adp-Forming), EC 6.3.2.13
   UDP-N-acetylmuramoyl-L-alanyl-D-glutamate + ATP + meso-2,6-Diaminopimelate -> UDP-N-acetylmuramoyl-L-alanyl-D-gamma-glutamyl-meso-2-6-diaminopimelate + ADP + Phosphate + H+  (cytosol)
   Genes: lmt:LMRG_01187 or ftl:FTL_0490 or mrm:A7982_03229

6. UDP-N-acetylmuramoyl-L-alanyl-D-glutamyl-meso-2,6-diaminopimeloyl-D-alanyl-D-alanine synthetase, EC 6.3.2.10, 6.3.2.15
   Ala-Ala + UDP-N-acetylmuramoyl-L-alanyl-D-gamma-glutamyl-meso-2-6-diaminopimelate + ATP <-> UDP-N-acetylmuramoyl-L-alanyl-D-glutamyl-6-carboxy-L-lysyl-D-alanyl- D-alanine + ADP + Phosphate + H+  (cytosol)
   Genes: fto:X557_02645 or halk:CUU95_12670 or net:Neut_0908